Fatty acid oxidation in Acinetobacter baumannii AB 2009 04 01 7
Subsystem of AGORA2 Acinetobacter baumannii AB 2009 04 01 7, a genome-scale metabolic model of Acinetobacter baumannii AB 2009 04 01 7, version 2.01. It holds 8 reactions and 11 genes.

- Acetyl-CoA + Butanoyl-CoA ⇌ 3-Oxohexanoyl-CoA + Coenzyme A in the cytosol. acetyl-CoA C-acyltransferase (butanoyl-CoA) (r) (EC 2.3.1.16), encoded by (B759_RS0108775 or B759_RS0113910 or B759_RS0109410 or B759_RS0104975 or B759_RS0108820) or (B759_RS0110990 or B759_RS0117635 or B759_RS0109410 or B759_RS0108775 or B759_RS0113910 or B759_RS0104975 or B759_RS0100235 or B759_RS0108820).
- Acetyl-CoA + Hexanoyl-CoA (n-C6:0CoA) ⇌ 3-Oxooctanoyl-CoA + Coenzyme A in the cytosol. acetyl-CoA C-acyltransferase (hexanoyl-CoA) (r) (EC 2.3.1.16), encoded by B759_RS0108820 or B759_RS0104975 or B759_RS0113910 or B759_RS0108775 or B759_RS0109410.
- Acetyl-CoA + Octanoyl-CoA (n-C8:0CoA) ⇌ 3-Oxodecanoyl-CoA + Coenzyme A in the cytosol. acetyl-CoA C-acyltransferase (octanoyl-CoA) (r) (EC 2.3.1.16), encoded by B759_RS0109410 or B759_RS0113910 or B759_RS0108775 or B759_RS0108820 or B759_RS0104975.
- Acetyl-CoA + Decanoyl-CoA (n-C10:0CoA) ⇌ 3-Oxododecanoyl-CoA + Coenzyme A in the cytosol. acetyl-CoA C-acyltransferase (decanoyl-CoA) (r) (EC 2.3.1.16), encoded by B759_RS0108820 or B759_RS0104975 or B759_RS0109410 or B759_RS0113910 or B759_RS0108775.
- Acetyl-CoA + Dodecanoyl-CoA (n-C12:0CoA) ⇌ 3-Oxotetradecanoyl-CoA + Coenzyme A in the cytosol. acetyl-CoA C-acyltransferase (dodecanoyl-CoA) (r) (EC 2.3.1.16), encoded by B759_RS0108775 or B759_RS0113910 or B759_RS0109410 or B759_RS0104975 or B759_RS0108820.
- Acetyl-CoA + Tetradecanoyl-CoA (n-C14:0CoA) ⇌ 3-oxopalmitoyl-CoA(4-) + Coenzyme A in the cytosol. acetyl-CoA C-acyltransferase (tetradecanoyl-CoA) (r) (EC 2.3.1.16), encoded by B759_RS0109410 or B759_RS0113910 or B759_RS0108775 or B759_RS0108820 or B759_RS0104975.
- acyl carrier protein + Acetyl-CoA ⇌ Acetyl-ACP + Coenzyme A in the cytosol. Acetyl Coenzyme A Acp Transacylase (EC 2.3.1.38), encoded by unknown gene and B759_RS0117000.
- acyl carrier protein + Malonyl-CoA ⇌ Coenzyme A + Malonyl-[acyl-carrier protein] in the cytosol. Malonyl Coenzyme A-Acp Transacylase (EC 2.3.1.85), encoded by B759_RS0118245 or B759_RS0107510.